DHQTi (BioSystemsUM/BioISO): Transport, Outer Membrane Porin (part 1 of 2)
Organism: Escherichia coli str. K-12 substr. MG1655
270 reactions and 7 genes.

- (R)-Propane-1,2-diol [extracellular] <-> (R)-Propane-1,2-diol [periplasm]. (R)-Propane-1,2-diol transport via diffusion (extracellular to periplasm), encoded by phoE [b0241] or ompF [b0929] or ompN [b1377] or ompC [b2215].
- (S)-Propane-1,2-diol [extracellular] <-> (S)-Propane-1,2-diol [periplasm]. (S)-Propane-1,2-diol transport via diffusion (extracellular to periplasm), encoded by phoE [b0241] or ompF [b0929] or ompN [b1377] or ompC [b2215].
- 2',3'-Cyclic AMP [extracellular] <-> 2',3'-Cyclic AMP [periplasm]. 23cAMP transport via diffusion (extracellular to periplasm), encoded by phoE [b0241] or ompF [b0929] or ompN [b1377] or ompC [b2215].
- 2',3'-Cyclic CMP [extracellular] <-> 2',3'-Cyclic CMP [periplasm]. 23cCMP transport via diffusion (extracellular to periplasm), encoded by phoE [b0241] or ompF [b0929] or ompN [b1377] or ompC [b2215].
- 2',3'-Cyclic GMP [extracellular] <-> 2',3'-Cyclic GMP [periplasm]. 23cGMP transport via diffusion (extracellular to periplasm), encoded by phoE [b0241] or ompF [b0929] or ompN [b1377] or ompC [b2215].
- 2',3'-Cyclic UMP [extracellular] <-> 2',3'-Cyclic UMP [periplasm]. 23cUMP transport via diffusion (extracellular to periplasm), encoded by phoE [b0241] or ompF [b0929] or ompN [b1377] or ompC [b2215].
- 2,3-diaminopropionate [extracellular] <-> 2,3-diaminopropionate [periplasm]. 2,3-diaminopropionate transport via diffusion, encoded by phoE [b0241] or ompF [b0929] or ompN [b1377] or ompC [b2215].
- meso-2,6-Diaminoheptanedioate [extracellular] <-> meso-2,6-Diaminoheptanedioate [periplasm]. meso-2,6-Diaminoheptanedioate transport via diffusion (extracellular to periplasm), encoded by phoE [b0241] or ompF [b0929] or ompN [b1377] or ompC [b2215].
- 3,4-Dihydroxyphenylacetaldehyde [extracellular] <-> 3,4-Dihydroxyphenylacetaldehyde [periplasm]. dihydroxyphenylacetaldehyde transport via diffusion (extracellular to periplasm), encoded by phoE [b0241] or ompF [b0929] or ompN [b1377] or ompC [b2215].
- 3'-AMP [extracellular] <-> 3'-AMP [periplasm]. 3AMP transport via diffusion (extracellular to periplasm), encoded by phoE [b0241] or ompF [b0929] or ompN [b1377] or ompC [b2215].
- 3'-cmp [extracellular] <-> 3'-cmp [periplasm]. 3CMP transport via diffusion (extracellular to periplasm), encoded by phoE [b0241] or ompF [b0929] or ompN [b1377] or ompC [b2215].
- 3'-GMP [extracellular] <-> 3'-GMP [periplasm]. 3GMP transport via diffusion (extracellular to periplasm), encoded by ompF [b0929] or ompN [b1377] or ompC [b2215] or phoE [b0241].
- 3-Hydroxypropanoate [extracellular] <-> 3-Hydroxypropanoate [periplasm]. 3-hydroxypropionate transport via diffusion (extracellular to periplasm), encoded by ompN [b1377] or ompF [b0929] or ompC [b2215] or phoE [b0241].
- L-alanine-D-glutamate-meso-2,6-diaminoheptanedioate [extracellular] <-> L-alanine-D-glutamate-meso-2,6-diaminoheptanedioate [periplasm]. LalaDgluMdap (tripeptide) transport via diffusion (extracellular to periplasm), encoded by phoE [b0241] or ompF [b0929] or ompN [b1377] or ompC [b2215].
- 3'-UMP [extracellular] <-> 3'-UMP [periplasm]. 3UMP transport via diffusion (extracellular to periplasm), encoded by phoE [b0241] or ompF [b0929] or ompN [b1377] or ompC [b2215].
- 4-Hydroxyphenylacetaldehyde [extracellular] <-> 4-Hydroxyphenylacetaldehyde [periplasm]. 4-hydroxyphenylacetaldehyde transport via diffusion (extracellular to periplasm), encoded by phoE [b0241] or ompF [b0929] or ompN [b1377] or ompC [b2215].
- L-alanine-D-glutamate-meso-2,6-diaminoheptanedioate-D-alanine [extracellular] <-> L-alanine-D-glutamate-meso-2,6-diaminoheptanedioate-D-alanine [periplasm]. LalaDgluMdapDala (pentapeptide) transport via diffusion (extracellular to periplasm), encoded by phoE [b0241] or ompF [b0929] or ompN [b1377] or ompC [b2215].
- 5-Dehydro-D-gluconate [extracellular] <-> 5-Dehydro-D-gluconate [periplasm]. 5-Dehydro-D-gluconate transport via diffusion (extracellular to periplasm), encoded by phoE [b0241] or ompF [b0929] or ompC [b2215] or ompN [b1377].
- 5-Methylthio-D-ribose [extracellular] <-> 5-Methylthio-D-ribose [periplasm]. 5-Methylthio-D-ribose transport via proton diffusion (extracellular to periplasm), encoded by ompN [b1377] or ompF [b0929] or ompC [b2215] or phoE [b0241].
- 4-Aminobutanoate [extracellular] <-> 4-Aminobutanoate [periplasm]. 4-aminobutyrate transport via diffusion (extracellular to periplasm), encoded by phoE [b0241] or ompF [b0929] or ompN [b1377] or ompC [b2215].
- Acetoacetate [extracellular] <-> Acetoacetate [periplasm]. acetoacetate transport via diffusion (extracellular to periplasm), encoded by phoE [b0241] or ompF [b0929] or ompN [b1377] or ompC [b2215].
- Acetaldehyde [extracellular] <-> Acetaldehyde [periplasm]. acetaldehyde transport via diffusion (extracellular to periplasm), encoded by phoE [b0241] or ompF [b0929] or ompN [b1377] or ompC [b2215].
- N-Acetyl-D-galactosamine 1-phosphate [extracellular] <-> N-Acetyl-D-galactosamine 1-phosphate [periplasm]. N-acetyl-D-galactosamine 1-phosphate transport via diffusion (extracellular to periplasm), encoded by phoE [b0241] or ompF [b0929] or ompN [b1377] or ompC [b2215].
- N-Acetyl-D-galactosamine [extracellular] <-> N-Acetyl-D-galactosamine [periplasm]. N-acetyl-D-galactosamine transport via diffusion (extracellular to periplasm), encoded by phoE [b0241] or ompF [b0929] or ompN [b1377] or ompC [b2215].
- N-Acetyl-D-glucosamine 1-phosphate [extracellular] <-> N-Acetyl-D-glucosamine 1-phosphate [periplasm]. N-acetyl-D-glucosamine 1-phosphate transport via diffusion (extracellular to periplasm), encoded by phoE [b0241] or ompF [b0929] or ompN [b1377] or ompC [b2215].
- N-Acetyl-D-glucosamine [extracellular] <-> N-Acetyl-D-glucosamine [periplasm]. N-Acetyl-D-glucosamine transport via diffusion (extracellular to periplasm), encoded by phoE [b0241] or ompF [b0929] or ompN [b1377] or ompC [b2215].
- N-Acetyl-D-mannosamine [extracellular] <-> N-Acetyl-D-mannosamine [periplasm]. N-acetyl-D-mannosamine transport via diffusion (extracellular to periplasm), encoded by phoE [b0241] or ompF [b0929] or ompN [b1377] or ompC [b2215].
- N-Acetylmuramate [extracellular] -> N-Acetylmuramate [periplasm]. N-acetylmuramate transport via diffusion (extracellular to periplasm), encoded by phoE [b0241] or ompF [b0929] or ompN [b1377] or ompC [b2215].
- O-Acetyl-L-serine [extracellular] <-> O-Acetyl-L-serine [periplasm]. O-Acetyl-L-serine transport via diffusion (extracellular to periplasm), encoded by ompN [b1377] or ompC [b2215] or phoE [b0241] or ompF [b0929].
- Acetate [extracellular] <-> Acetate [periplasm]. Acetate transport via diffusion (extracellular to periplasm), encoded by phoE [b0241] or ompF [b0929] or ompN [b1377] or ompC [b2215].
- Adenine [extracellular] <-> Adenine [periplasm]. adenine transport via diffusion (extracellular to periplasm), encoded by phoE [b0241] or ompF [b0929] or ompN [b1377] or ompC [b2215].
- Agmatine [extracellular] <-> Agmatine [periplasm]. agmatine transport via diffusion (extracellular to periplasm), encoded by phoE [b0241] or ompF [b0929] or ompN [b1377] or ompC [b2215].
- 2-Oxoglutarate [extracellular] <-> 2-Oxoglutarate [periplasm]. alpha-ketoglutarate transport via diffusion (extracellular to periplasm), encoded by phoE [b0241] or ompF [b0929] or ompN [b1377] or ompC [b2215].
- D-Alanyl-D-alanine [extracellular] <-> D-Alanyl-D-alanine [periplasm]. D-alanyl-D-alanine (DalaDala) transport via diffusion (extracellular to periplasm), encoded by phoE [b0241] or ompF [b0929] or ompN [b1377] or ompC [b2215].
- L-Alanine [extracellular] <-> L-Alanine [periplasm]. L-alanine transport via diffusion (extracellular to periplasm), encoded by phoE [b0241] or ompF [b0929] or ompN [b1377] or ompC [b2215].
- Allantoin [extracellular] <-> Allantoin [periplasm]. allantoin transport via diffusion (extracellular to periplasm), encoded by phoE [b0241] or ompF [b0929] or ompN [b1377] or ompC [b2215].
- D-Allose [extracellular] <-> D-Allose [periplasm]. Allose transport via diffusion (extracellular to periplasm), encoded by phoE [b0241] or ompF [b0929] or ompN [b1377] or ompC [b2215].
- AMP [extracellular] <-> AMP [periplasm]. AMP transport via diffusion (extracellular to periplasm), encoded by ompC [b2215] or ompF [b0929] or ompN [b1377] or phoE [b0241].
- N-Acetyl-D-glucosamine(anhydrous)N-Acetylmuramic acid [extracellular] <-> N-Acetyl-D-glucosamine(anhydrous)N-Acetylmuramic acid [periplasm]. GlcNAc-anhMurNAc transport via diffusion (extracellular to periplasm), encoded by phoE [b0241] or ompF [b0929] or ompN [b1377] or ompC [b2215].
- Arbutin [extracellular] -> Arbutin [periplasm]. arbutin transport via diffusion (extracellular to periplasm), encoded by ompC [b2215] or ompN [b1377] or phoE [b0241] or ompF [b0929].
- L-Arabinose [extracellular] <-> L-Arabinose [periplasm]. L-arabinose transport via diffusion (extracellular to periplasm), encoded by phoE [b0241] or ompF [b0929] or ompN [b1377] or ompC [b2215].
- L-Arginine [extracellular] <-> L-Arginine [periplasm]. L-arginine transport via diffusion (extracellular to periplasm), encoded by phoE [b0241] or ompF [b0929] or ompN [b1377] or ompC [b2215].
- L-Ascorbate [extracellular] <-> L-Ascorbate [periplasm]. L-ascorbate transport via diffusion (extracellular to periplasm), encoded by phoE [b0241] or ompF [b0929] or ompN [b1377] or ompC [b2215].
- L-Asparagine [extracellular] <-> L-Asparagine [periplasm]. L-asparagine transport via diffusion (extracellular to periplasm), encoded by phoE [b0241] or ompF [b0929] or ompN [b1377] or ompC [b2215].
- arsenite [extracellular] <-> arsenite [periplasm]. arsenite transport via diffusion (extracellular to periplasm), encoded by phoE [b0241] or ompF [b0929] or ompN [b1377] or ompC [b2215].
- L-Aspartate [extracellular] <-> L-Aspartate [periplasm]. L-aspartate transport via diffusion (extracellular to periplasm), encoded by phoE [b0241] or ompF [b0929] or ompN [b1377] or ompC [b2215].
- beta-Alanine [extracellular] <-> beta-Alanine [periplasm]. beta-alanine transport via diffusion (extracellular to periplasm), encoded by phoE [b0241] or ompF [b0929] or ompN [b1377] or ompC [b2215].
- Biotin [extracellular] <-> Biotin [periplasm]. Biotin transport via diffusion (extracellular to periplasm), encoded by ompC [b2215] or ompN [b1377] or phoE [b0241] or ompF [b0929].
- butanesulfonate [extracellular] <-> butanesulfonate [periplasm]. butanesulfonate transport via diffusion (extracellular to periplasm), encoded by phoE [b0241] or ompF [b0929] or ompN [b1377] or ompC [b2215].
- Butyrate (n-C4:0) [extracellular] <-> Butyrate (n-C4:0) [periplasm]. Butyrate transport via diffusion (extracellular to periplasm), encoded by phoE [b0241] or ompF [b0929] or ompN [b1377] or ompC [b2215].
- Calcium [extracellular] <-> Calcium [periplasm]. calcium (Ca+2) transport via diffusion (extracellular to periplasm) (EC 3.6.3.8), encoded by phoE [b0241] or ompF [b0929] or ompN [b1377] or ompC [b2215].
- Cadmium [extracellular] <-> Cadmium [periplasm]. cadmium (Cd+2) transport via diffusion (extracellular to periplasm), encoded by phoE [b0241] or ompF [b0929] or ompN [b1377] or ompC [b2215].
- Cys-Gly [extracellular] <-> Cys-Gly [periplasm]. L-Cysteinylglycine transport via diffusion (extracellular to periplasm), encoded by phoE [b0241] or ompF [b0929] or ompN [b1377] or ompC [b2215].
- Choline [extracellular] <-> Choline [periplasm]. choline transport via diffusion (extracellular to periplasm), encoded by phoE [b0241] or ompF [b0929] or ompN [b1377] or ompC [b2215].
- N,N'-diacetylchitobiose [extracellular] <-> N,N'-diacetylchitobiose [periplasm]. chitobiose transport via diffusion (extracellular to periplasm), encoded by ompC [b2215] or ompF [b0929] or ompN [b1377] or phoE [b0241].
- Citrate [extracellular] <-> Citrate [periplasm]. citrate transport via diffusion (extracellular to periplasm), encoded by phoE [b0241] or ompF [b0929] or ompN [b1377] or ompC [b2215].
- Chloride [extracellular] <-> Chloride [periplasm]. chloride (Cl-1) transport via diffusion (extracellular to periplasm), encoded by phoE [b0241] or ompF [b0929] or ompN [b1377] or ompC [b2215].
- CMP [extracellular] <-> CMP [periplasm]. CMP transport via diffusion (extracellular to periplasm), encoded by phoE [b0241] or ompF [b0929] or ompN [b1377] or ompC [b2215].
- Chloramphenicol [extracellular] <-> Chloramphenicol [periplasm]. Chloramphenicol transport via diffusion (extracellular to periplasm), encoded by ompN [b1377] or ompC [b2215] or ompF [b0929] or phoE [b0241].
- CO2 [extracellular] <-> CO2 [periplasm]. CO2 transport via diffusion (extracellular to periplasm), encoded by phoE [b0241] or ompF [b0929] or ompN [b1377] or ompC [b2215].
- Co2+ [extracellular] <-> Co2+ [periplasm]. cobalt (Co+2) transport via diffusion (extracellular to periplasm), encoded by phoE [b0241] or ompF [b0929] or ompN [b1377] or ompC [b2215].
- D-Carnitine [extracellular] <-> D-Carnitine [periplasm]. D-carnitine transport via diffusion (extracellular to periplasm), encoded by ompN [b1377] or ompC [b2215] or ompF [b0929] or phoE [b0241].
- L-Carnitine [extracellular] <-> L-Carnitine [periplasm]. L-carnitine transport via diffusion (extracellular to periplasm), encoded by phoE [b0241] or ompF [b0929] or ompN [b1377] or ompC [b2215].
- Cytosine [extracellular] <-> Cytosine [periplasm]. cytosine transport via diffusion (extracellular to periplasm), encoded by phoE [b0241] or ompF [b0929] or ompN [b1377] or ompC [b2215].
- Cu2+ [extracellular] <-> Cu2+ [periplasm]. copper (Cu+2) transport via diffusion (extracellular to periplasm), encoded by ompC [b2215] or phoE [b0241] or ompF [b0929] or ompN [b1377].
- Cu+ [extracellular] <-> Cu+ [periplasm]. copper (Cu+1) transport via diffusion (extracellular to periplasm), encoded by phoE [b0241] or ompF [b0929] or ompN [b1377] or ompC [b2215].
- Hydrogen cyanide [extracellular] <-> Hydrogen cyanide [periplasm]. Cyanide transport via diffusion (extracellular to periplasm), encoded by phoE [b0241] or ompF [b0929] or ompN [b1377] or ompC [b2215].
- Cyanate [extracellular] <-> Cyanate [periplasm]. Cyanate transport via diffusion (extracellular to periplasm), encoded by phoE [b0241] or ompF [b0929] or ompN [b1377] or ompC [b2215].
- D-Cysteine [extracellular] <-> D-Cysteine [periplasm]. D-cysteine transport via diffusion (extracellular to periplasm), encoded by phoE [b0241] or ompF [b0929] or ompN [b1377] or ompC [b2215].
- L-Cysteine [extracellular] <-> L-Cysteine [periplasm]. L-cysteine transport via diffusion (extracellular to periplasm), encoded by phoE [b0241] or ompF [b0929] or ompN [b1377] or ompC [b2215].
- Cytidine [extracellular] <-> Cytidine [periplasm]. cytidine transport via diffusion (extracellular to periplasm), encoded by phoE [b0241] or ompF [b0929] or ompN [b1377] or ompC [b2215].
- D-Lactate [extracellular] <-> D-Lactate [periplasm]. D-lactate transport via diffusion (extracellular to periplasm), encoded by phoE [b0241] or ompF [b0929] or ompN [b1377] or ompC [b2215].
- D-Alanine [extracellular] <-> D-Alanine [periplasm]. D-Alanine transport via diffusion (extracellular to periplasm), encoded by phoE [b0241] or ompF [b0929] or ompN [b1377] or ompC [b2215].
- dAMP [extracellular] <-> dAMP [periplasm]. dAMP transport via diffusion (extracellular to periplasm), encoded by phoE [b0241] or ompF [b0929] or ompN [b1377] or ompC [b2215].
- 1,5-Diaminopentane [extracellular] <-> 1,5-Diaminopentane [periplasm]. 1,5-Diaminopentane transport via diffusion (extracellular to periplasm), encoded by phoE [b0241] or ompF [b0929] or ompN [b1377] or ompC [b2215].
- Decanoate (n-C10:0) [extracellular] <-> Decanoate (n-C10:0) [periplasm]. Decanoate transport via diffusion (extracellular to periplasm), encoded by phoE [b0241] or ompF [b0929] or ompN [b1377] or ompC [b2215].
- dCMP [extracellular] <-> dCMP [periplasm]. dCMP transport via diffusion (extracellular to periplasm), encoded by phoE [b0241] or ompF [b0929] or ompN [b1377] or ompC [b2215].
- 2-Dehydro-3-deoxy-D-gluconate [extracellular] <-> 2-Dehydro-3-deoxy-D-gluconate [periplasm]. 2-dehydro-3-deoxy-D-gluconate transport via diffusion (extracellular to periplasm), encoded by ompF [b0929] or ompN [b1377] or ompC [b2215] or phoE [b0241].
- dGMP [extracellular] <-> dGMP [periplasm]. dGMP transport via diffusion (extracellular to periplasm), encoded by phoE [b0241] or ompF [b0929] or ompN [b1377] or ompC [b2215].
- Deoxyguanosine [extracellular] <-> Deoxyguanosine [periplasm]. deoxyguanosine transport via diffusion (extracellular to periplasm), encoded by phoE [b0241] or ompF [b0929] or ompN [b1377] or ompC [b2215].
- Dihydroxyacetone [extracellular] <-> Dihydroxyacetone [periplasm]. Dihydroxyacetone transport via diffusion (extracellular to periplasm), encoded by phoE [b0241] or ompF [b0929] or ompN [b1377] or ompC [b2215].
- dIMP [extracellular] <-> dIMP [periplasm]. dIMP transport via diffusion (extracellular to periplasm), encoded by phoE [b0241] or ompF [b0929] or ompN [b1377] or ompC [b2215].
- Deoxyinosine [extracellular] <-> Deoxyinosine [periplasm]. deoxyinosine transport via diffusion (extracellular to periplasm), encoded by phoE [b0241] or ompF [b0929] or ompN [b1377] or ompC [b2215].
- Dimethyl sulfoxide [extracellular] <-> Dimethyl sulfoxide [periplasm]. Dimethyl sulfoxide transport via diffusion (extracellular to periplasm), encoded by phoE [b0241] or ompF [b0929] or ompN [b1377] or ompC [b2215].
- Dimethyl sulfide [extracellular] <-> Dimethyl sulfide [periplasm]. Dimethyl sulfide transport via diffusion (extracellular to periplasm), encoded by phoE [b0241] or ompF [b0929] or ompN [b1377] or ompC [b2215].
- Dopamine [extracellular] <-> Dopamine [periplasm]. dopamine transport via diffusion (extracellular to periplasm), encoded by phoE [b0241] or ompF [b0929] or ompN [b1377] or ompC [b2215].
- doxorubicin [extracellular] <-> doxorubicin [periplasm]. Doxorubicin transport via diffusion (extracellular to periplasm), encoded by ompN [b1377] or ompC [b2215] or ompF [b0929] or phoE [b0241].
- D-Serine [extracellular] <-> D-Serine [periplasm]. D-serine transport via diffusion (extracellular to periplasm), encoded by phoE [b0241] or ompF [b0929] or ompN [b1377] or ompC [b2215].
- dTMP [extracellular] <-> dTMP [periplasm]. dTMP transport via diffusion (extracellular to periplasm), encoded by phoE [b0241] or ompF [b0929] or ompN [b1377] or ompC [b2215].
- dUMP [extracellular] <-> dUMP [periplasm]. dUMP transport via diffusion (extracellular to periplasm), encoded by phoE [b0241] or ompF [b0929] or ompN [b1377] or ompC [b2215].
- Ethanolamine [extracellular] <-> Ethanolamine [periplasm]. ethanolamine transport via diffusion (extracellular), encoded by phoE [b0241] or ompF [b0929] or ompN [b1377] or ompC [b2215].
- ethanesulfonate [extracellular] <-> ethanesulfonate [periplasm]. ethanesulfonate transport via diffusion (extracellular to periplasm), encoded by phoE [b0241] or ompF [b0929] or ompN [b1377] or ompC [b2215].
- Ethanol [extracellular] <-> Ethanol [periplasm]. ethanol transport via diffusion (extracellular to periplasm), encoded by phoE [b0241] or ompF [b0929] or ompN [b1377] or ompC [b2215].
- D-Fructose 6-phosphate [extracellular] <-> D-Fructose 6-phosphate [periplasm]. fructose 6-phosphate transport via diffusion (extracellular to periplasm), encoded by phoE [b0241] or ompF [b0929] or ompN [b1377] or ompC [b2215].
- Formaldehyde [extracellular] <-> Formaldehyde [periplasm]. formaldehyde transport via diffusion (extracellular to periplasm), encoded by phoE [b0241] or ompF [b0929] or ompN [b1377] or ompC [b2215].
- Fe2+ [extracellular] <-> Fe2+ [periplasm]. iron (II) transport via diffusion (extracellular to periplasm), encoded by phoE [b0241] or ompF [b0929] or ompN [b1377] or ompC [b2215].
- Fe3+ [extracellular] <-> Fe3+ [periplasm]. iron (III) transport via diffusion (extracellular to periplasm), encoded by phoE [b0241] or ompF [b0929] or ompN [b1377] or ompC [b2215].
- Formate [extracellular] <-> Formate [periplasm]. formate transport via diffusion (extracellular to periplasm), encoded by phoE [b0241] or ompF [b0929] or ompN [b1377] or ompC [b2215].
- fructoselysine [extracellular] <-> fructoselysine [periplasm]. fructoselysine transporter via diffusion (extracellular), encoded by phoE [b0241] or ompF [b0929] or ompN [b1377] or ompC [b2215].
- D-Fructuronate [extracellular] <-> D-Fructuronate [periplasm]. D-fructuronate transport via diffusion (extracellular), encoded by phoE [b0241] or ompF [b0929] or ompN [b1377] or ompC [b2215].
- D-Fructose [extracellular] <-> D-Fructose [periplasm]. D-fructose transport via diffusion (extracellular to periplasm), encoded by phoE [b0241] or ompF [b0929] or ompN [b1377] or ompC [b2215].
- L-Fucose [extracellular] <-> L-Fucose [periplasm]. L-fucose transport via diffusion (extracellular to periplasm), encoded by phoE [b0241] or ompF [b0929] or ompN [b1377] or ompC [b2215].
- Fumarate [extracellular] <-> Fumarate [periplasm]. Fumarate transport via diffusion (extracellular to periplasm), encoded by phoE [b0241] or ompF [b0929] or ompN [b1377] or ompC [b2215].
- fusidic acid [extracellular] <-> fusidic acid [periplasm]. Fusidic acid transport via diffusion (extracellular to periplasm), encoded by ompN [b1377] or ompC [b2215] or ompF [b0929] or phoE [b0241].
- D-Glucose 1-phosphate [extracellular] <-> D-Glucose 1-phosphate [periplasm]. D-glucose 1-phosphate transport via diffusion, encoded by phoE [b0241] or ompF [b0929] or ompN [b1377] or ompC [b2215].
- sn-Glycero-3-phosphocholine [extracellular] <-> sn-Glycero-3-phosphocholine [periplasm]. glycero-3-phosphocholine transport via diffusion (extracellular to periplasm), encoded by phoE [b0241] or ompF [b0929] or ompN [b1377] or ompC [b2215].
- sn-Glycero-3-phosphoethanolamine [extracellular] <-> sn-Glycero-3-phosphoethanolamine [periplasm]. glycero-3-phosphoethanolamine transport via diffusion (extracellular to periplasm), encoded by ompF [b0929] or ompN [b1377] or ompC [b2215] or phoE [b0241].
- Glycerophosphoglycerol [extracellular] <-> Glycerophosphoglycerol [periplasm]. glycerophoglycerol transport via diffusion (extracellular to periplasm), encoded by phoE [b0241] or ompF [b0929] or ompN [b1377] or ompC [b2215].
- sn-Glycero-3-phospho-1-inositol [extracellular] <-> sn-Glycero-3-phospho-1-inositol [periplasm]. glycero-3-phospho-1-inositol transport via diffusion (extracellular to periplasm), encoded by phoE [b0241] or ompF [b0929] or ompN [b1377] or ompC [b2215].
- Glycerophosphoserine [extracellular] <-> Glycerophosphoserine [periplasm]. glycerophosphserine transport via diffusion (extracellular to periplasm), encoded by phoE [b0241] or ompF [b0929] or ompN [b1377] or ompC [b2215].
- D-Glucose 6-phosphate [extracellular] <-> D-Glucose 6-phosphate [periplasm]. glucose 6-phosphate transport via diffusion (extracellular to periplasm), encoded by phoE [b0241] or ompF [b0929] or ompN [b1377] or ompC [b2215].
- alpha-D-Galactose 1-phosphate [extracellular] <-> alpha-D-Galactose 1-phosphate [periplasm]. D-galactose 1-phosphate transport via diffusion (extracellular to periplasm), encoded by phoE [b0241] or ompF [b0929] or ompN [b1377] or ompC [b2215].
- beta D-Galactose [extracellular] <-> beta D-Galactose [periplasm]. beta D-galactose transport via diffusion (extracellular to periplasm), encoded by phoE [b0241] or ompF [b0929] or ompN [b1377] or ompC [b2215].
- L-Galactonate [extracellular] <-> L-Galactonate [periplasm]. L-galactonate transport via diffusion (extracellular to periplasm), encoded by ompC [b2215] or ompN [b1377] or ompF [b0929] or phoE [b0241].
- D-Galactonate [extracellular] <-> D-Galactonate [periplasm]. D-galactonate transport via diffusion (extracellular to periplasm), encoded by phoE [b0241] or ompF [b0929] or ompN [b1377] or ompC [b2215].
- D-Galactarate [extracellular] <-> D-Galactarate [periplasm]. D-galactarte transport via diffusion (extracellular to periplasm), encoded by phoE [b0241] or ompF [b0929] or ompN [b1377] or ompC [b2215].
- Galactitol [extracellular] <-> Galactitol [periplasm]. Galactitol transport via diffusion (extracellular to periplasm), encoded by phoE [b0241] or ompF [b0929] or ompN [b1377] or ompC [b2215].
- D-Galacturonate [extracellular] <-> D-Galacturonate [periplasm]. D-galacturonate transport via diffusion (extracellular to periplasm), encoded by phoE [b0241] or ompF [b0929] or ompN [b1377] or ompC [b2215].
- D-Galactose [extracellular] <-> D-Galactose [periplasm]. D-galactose transport via diffusion (extracellular to periplasm), encoded by phoE [b0241] or ompF [b0929] or ompN [b1377] or ompC [b2215].
- D-Glucosamine 6-phosphate [extracellular] <-> D-Glucosamine 6-phosphate [periplasm]. D-glucosamine 6-phosphate transport via diffusion (extracellular to periplasm), encoded by phoE [b0241] or ompF [b0929] or ompN [b1377] or ompC [b2215].
- D-Glucosamine [extracellular] <-> D-Glucosamine [periplasm]. D-glucosamine transport via diffusion (extracellular to periplasm), encoded by phoE [b0241] or ompF [b0929] or ompN [b1377] or ompC [b2215].
- gamma-butyrobetaine [extracellular] <-> gamma-butyrobetaine [periplasm]. gamma-butyrobetaine transport via diffusion (extracellular to periplasm), encoded by phoE [b0241] or ompF [b0929] or ompN [b1377] or ompC [b2215].
- GDP [extracellular] <-> GDP [periplasm]. GDP transport via diffusion (extracellular to periplasm), encoded by ompN [b1377] or ompC [b2215] or ompF [b0929] or phoE [b0241].
- D-Gluconate [extracellular] <-> D-Gluconate [periplasm]. D-gluconate transport via diffusion (extracellular to periplasm), encoded by phoE [b0241] or ompF [b0929] or ompN [b1377] or ompC [b2215].
- D-Glucarate [extracellular] <-> D-Glucarate [periplasm]. D-glucarate transport via diffusion (extracellular to periplasm), encoded by phoE [b0241] or ompF [b0929] or ompN [b1377] or ompC [b2215].
- D-Glucuronate 1-phosphate [extracellular] <-> D-Glucuronate 1-phosphate [periplasm]. D-glucuronate 1-phosphate transport via diffusion (extracellular to periplasm), encoded by phoE [b0241] or ompF [b0929] or ompN [b1377] or ompC [b2215].
- D-Glucuronate [extracellular] <-> D-Glucuronate [periplasm]. D-glucuronat transport via diffusion (extracellular to periplasm), encoded by phoE [b0241] or ompF [b0929] or ompN [b1377] or ompC [b2215].
- D-Glucose [extracellular] <-> D-Glucose [periplasm]. glucose transport via diffusion (extracellular to periplasm), encoded by phoE [b0241] or ompF [b0929] or ompN [b1377] or ompC [b2215].
- L-Glutamine [extracellular] <-> L-Glutamine [periplasm]. L-glutamine transport via diffusion (extracellular to periplasm), encoded by phoE [b0241] or ompF [b0929] or ompN [b1377] or ompC [b2215].
- L-Glutamate [extracellular] <-> L-Glutamate [periplasm]. L-glutamate transport via diffusion (extracellular to periplasm), encoded by phoE [b0241] or ompF [b0929] or ompN [b1377] or ompC [b2215].
- D-Glyceraldehyde [extracellular] <-> D-Glyceraldehyde [periplasm]. Glyceraldehyde transport via diffusion (extracellular to periplasm), encoded by phoE [b0241] or ompF [b0929] or ompN [b1377] or ompC [b2215].
- Glycine betaine [extracellular] <-> Glycine betaine [periplasm]. Glycine betaine transport via diffusion (extracellular to periplasm), encoded by phoE [b0241] or ompF [b0929] or ompN [b1377] or ompC [b2215].
- Glycerol 2-phosphate [extracellular] <-> Glycerol 2-phosphate [periplasm]. Glycerol-2-phosphate transport via diffusion (extracellular to periplasm), encoded by ompC [b2215] or phoE [b0241] or ompF [b0929] or ompN [b1377].